Heme synthesis in Salmonella enterica subsp enterica serovar Enteritidis str CDC 2010K 1811
Subsystem of AGORA2 Salmonella enterica subsp enterica serovar Enteritidis str CDC 2010K 1811, a genome-scale metabolic model of Salmonella enterica subsp enterica serovar Enteritidis str CDC 2010K 1811, version 2.01. It holds 9 reactions and 8 genes.

1. Ferrochelatase, Cytosol
   Fe2+ + Protoporphyrin => 2 H+ + Protoheme  (cytosol)
   Genes: SEEE1811_RS31570

2. Heme O synthase, EC 2.5.1.-
   Farnesyl diphosphate + H2O + Protoheme => Heme O + Diphosphate  (cytosol)
   Genes: SEEE1811_RS31810

3. glutamate-1-semialdehyde aminotransferase, EC 5.4.3.8
   L-Glutamate 1-semialdehyde <=> 5-Amino-4-oxopentanoate  (cytosol)
   Genes: SEEE1811_RS42815

4. Porphobilinogen Synthase, EC 4.2.1.24
   2 5-Amino-4-oxopentanoate => 2 H2O + H+ + Porphobilinogen  (cytosol)
   Genes: SEEE1811_RS32150

5. Hydroxymethylbilane Synthase, EC 2.5.1.61, 4.3.1.8
   H2O + 4 Porphobilinogen => Hydroxymethylbilane + 4 Ammonium  (cytosol)
   Genes: SEEE1811_RS25625

6. Uroporphyrinogen-Iii Synthase, EC 4.2.1.75
   Hydroxymethylbilane => H2O + Uroporphyrinogen III  (cytosol)
   Genes: SEEE1811_RS25630

7. Uroporphyrinogen Decarboxylase (Uroporphyrinogen Iii), EC 4.1.1.37
   4 H+ + Uroporphyrinogen III => 4 CO2 + Coproporphyrinogen III  (cytosol)
   Genes: SEEE1811_RS39675

8. Coproporphyrinogen Oxidase (O2 Required), EC 1.3.3.3
   Coproporphyrinogen III + 2 H+ + O2 => 2 CO2 + 2 H2O + Protoporphyrinogen IX  (cytosol)
   Genes: SEEE1811_RS28625

9. uroporphyrinogen decarboxylase (uroporphyrinogen I), EC 4.1.1.37
   UroporphyrinogenI + 4 H+ => 4 CO2 + Coproporphyrinogen I  (cytosol)
   Genes: SEEE1811_RS39675